One subsystem of Fischerella-sp-NIES-3754 (paromita98/RECONSTRUCTION-OF-GENOME-SCALE-METABOLIC-MODEL), a genome-scale metabolic model of an organism or community that the file does not name: 4 reactions and 5 genes.

1. 3-oxoadipate:NAD+ oxidoreductase, EC 1.3.1.32
   H+ + NADH + Maleylacetate -> NAD + 3-Oxoadipate  (cytosol)
   Genes: NZ_AP017305_1_109127_107763 or NZ_AP017305_1_5547759_5546338 or NZ_AP017305_1_5583292_5581853
   KEGG R02988; MetaNetX MNXR107871

2. 3-oxoadipate:NADP+ oxidoreductase, EC 1.3.1.32
   H+ + NADPH + Maleylacetate -> NADP + 3-Oxoadipate  (cytosol)
   Genes: NZ_AP017305_1_109127_107763 or NZ_AP017305_1_5547759_5546338 or NZ_AP017305_1_5583292_5581853
   KEGG R02989; MetaNetX MNXR107872

3. rxn03702, EC 1.8.5.7
   2 GSH + Tetrachlorohydroquinone <-> H+ + Oxidized glutathione + Cl- + 2,3,6-Trichlorohydroquinone  (cytosol)
   Genes: NZ_AP017305_1_1457930_1458901 or NZ_AP017305_1_82077_83006
   KEGG R05402; MetaNetX MNXR109550

4. maleylacetate reductase, EC 1.3.1.32
   H+ + NADH + 5-Methylmaleylacetate -> NAD + 2-Methyl-3-oxoadipate  (cytosol)
   Genes: NZ_AP017305_1_109127_107763 or NZ_AP017305_1_5547759_5546338 or NZ_AP017305_1_5583292_5581853

Genes: NZ_AP017305_1_109127_107763, NZ_AP017305_1_5547759_5546338, NZ_AP017305_1_5583292_5581853, NZ_AP017305_1_1457930_1458901, NZ_AP017305_1_82077_83006

Subsystem: pentachlorophenol degradation